One subsystem of AGORA2 Haemophilus haemolyticus M19501, a genome-scale metabolic model of Haemophilus haemolyticus M19501, version 2.01: 9 reactions and 7 genes.
Reactions are grouped by the subsystem they have in other AGORA2 strains.

1. 5aizc decarboxylase, EC 4.1.1.21
   5-amino-1-(5-phospho-D-ribosyl)imidazole-4-carboxylate + H+ → 5-amino-1-(5-phospho-D-ribosyl)imidazole + CO2  (cytoplasm)
   Genes: (g.23309.CDS.1114 and g.23309.CDS.1000) or g.23309.CDS.1114 or g.23309.CDS.1000
   MetaNetX MNXR81638

2. adenosine hydrolase, EC 3.2.2.8
   Adenosine + H2O → Adenine + D-ribose  (cytoplasm)
   Genes: g.23309.CDS.1560
   MetaNetX MNXR68287

3. Purine-Nucleoside Phosphorylase (Deoxyadenosine), EC 2.4.2.1
   2-deoxyadenosine + phosphate ⇌ 2-Deoxy-D-ribose 1-phosphate + Adenine  (cytoplasm)
   Genes: g.23309.CDS.151
   Rhea 27745; KEGG R02557; MetaNetX MNXR103344

4. Purine-Nucleoside Phosphorylase (Deoxyguanosine), EC 2.4.2.1, 2.4.2.4
   Deoxyguanosine + phosphate ⇌ 2-Deoxy-D-ribose 1-phosphate + Guanine  (cytoplasm)
   Genes: g.23309.CDS.151
   Rhea 27741; KEGG R01969; MetaNetX MNXR103346

5. Purine-Nucleoside Phosphorylase (Deoxyinosine), EC 2.4.2.1, 2.4.2.4
   Deoxyinosine + phosphate ⇌ 2-Deoxy-D-ribose 1-phosphate + Hypoxanthine  (cytoplasm)
   Genes: g.23309.CDS.151
   Rhea 27753; KEGG R02748; MetaNetX MNXR103348

6. Purine-Nucleoside Phosphorylase (Inosine), EC 2.4.2.1, 2.4.2.15
   Inosine + phosphate ⇌ Hypoxanthine + alpha-D-Ribose 1-phosphate  (cytoplasm)
   Genes: g.23309.CDS.151
   Rhea 27649; KEGG R01863; MetaNetX MNXR103347

7. Purine-Nucleoside Phosphorylase (Guanosine), EC 2.4.2.1, 2.4.2.15
   Guanosine + phosphate ⇌ Guanine + alpha-D-Ribose 1-phosphate  (cytoplasm)
   Genes: g.23309.CDS.151
   Rhea 13236; KEGG R02147; MetaNetX MNXR103345

8. 5-Nucleotidase (IMP), EC 3.1.3.5, 3.1.3.99
   H2O + IMP → Inosine + phosphate  (cytoplasm)
   Genes: g.23309.CDS.15
   Rhea 27721; KEGG R01126; MetaNetX MNXR102030

9. Xanthine phosphoribosyltransferase, reversible, EC 2.4.2.22, 2.4.2.8
   Diphosphate + Xanthosine 5-phosphate ⇌ 5-Phospho-alpha-D-ribose 1-diphosphate + Xanthine  (cytoplasm)
   Genes: g.23309.CDS.722 or g.23309.CDS.1549
   MetaNetX MNXR70076

Subsystem: Purine catabolism